isoprene biosynthesis II (engineered) in an organism or community that the file does not name
Subsystem of filtered-Reactions.tbl (DriesClose/Validation-PaRMMoSaHN), a genome-scale metabolic model of an organism or community that the file does not name. It holds 9 reactions and 7 genes.

- 2 Acetyl-CoA ⇌ CoA + Acetoacetyl-CoA in the cytosol. Acetyl-CoA:acetyl-CoA C-acetyltransferase (EC 2.3.1.16, 2.3.1.9), encoded by KDHFCO_04870 or KDHFCO_10185. KEGG R00238; MetaNetX MNXR95194.
- H2O + Acetyl-CoA + Acetoacetyl-CoA → H+ + CoA + HMG-CoA in the cytosol. acetyl-CoA:acetoacetyl-CoA C-acetyltransferase (thioester-hydrolysing, carboxymethyl-forming) (EC 2.3.3.10, 4.1.3.5), encoded by KDHFCO_04865. KEGG R01978; MetaNetX MNXR107257.
- 2 H+ + 2 NADPH + HMG-CoA → 2 NADP + CoA + Mevalonic acid in the cytosol. (R)-Mevalonate:NADP+ oxidoreductase (CoA acylating) (EC 1.1.1.34), encoded by KDHFCO_04875. KEGG R02082; MetaNetX MNXR107304.
- ATP + Mevalonic acid → H+ + ADP + 5-phosphomevalonate in the cytosol. ATP:(R)-mevalonate 5-phosphotransferase (EC 2.7.1.36), encoded by KDHFCO_02220. KEGG R02245; MetaNetX MNXR101495.
- H+ + ATP + 5-phosphomevalonate ⇌ ADP + 5-diphosphomevalonate in the cytosol. ATP:(R)-5-phosphomevalonate phosphotransferase (EC 2.7.4.2), no gene assigned. KEGG R03245; MetaNetX MNXR103043.
- ATP + 5-diphosphomevalonate → Phosphate + CO2 + ADP + Isopentenyldiphosphate in the cytosol. ATP:(R)-5-diphosphomevalonate carboxy-lyase (adding ATP; isopentenyl-diphosphate-forming) (EC 4.1.1.33), encoded by KDHFCO_02225. KEGG R01121; MetaNetX MNXR97776.
- Isopentenyldiphosphate ⇌ DMAPP in the cytosol. Isopentenyl-diphosphate delta3-delta2-isomerase (EC 5.3.3.2), encoded by KDHFCO_02235. KEGG R01123; MetaNetX MNXR100796.
- Acetyl-CoA + Butyryl-CoA ⇌ CoA + 3-Oxohexanoyl-CoA in the cytosol. butanoyl-CoA:acetyl-CoA C-butanoyltransferase (EC 2.3.1.9, 2.3.1.16), encoded by KDHFCO_04870 or KDHFCO_10185. KEGG R01177; MetaNetX MNXR95196.
- Isopentenyl phosphate ⇌ DMAP in the cytosol. Isopentenyl phosphate isomerase (EC 5.3.3.2), encoded by KDHFCO_02235.

Genes: KDHFCO_04870, KDHFCO_10185, KDHFCO_02225, KDHFCO_02235, KDHFCO_04865, KDHFCO_04875, KDHFCO_02220